One subsystem of SRR9206137.asm1 (Gibbons-Lab/2021_microbiome_course_data), a genome-scale metabolic model of an organism or community that the file does not name: 9 reactions and 1 gene.
The model file names no subsystems; reactions are grouped by the subsystem or pathway that their identifiers have in BiGG, VMH, KEGG or MetaCyc, so a group may be only a fragment of its pathway.

reaction | equation | compartment | EC | gene rule | PMID
Toluene monooxygenase  pWW0 | H+ + NADH + O2 + P-methyltoluene → 4-methylbenzyl alcohol + H2O + NAD+ | cytosol | 1.14.13.- | - | -
Benzyl alcohol dehydrogenase | 4-methylbenzyl alcohol + NAD+ → P-methylbenzaldehyde + H+ + NADH | cytosol | 1.1.1.21, 1.1.1.90 | - | -
Benzaldehyde dehydrogenase | P-methylbenzaldehyde + H2O + NAD+ → 2 H+ + NADH + P-toluate | cytosol | 1.2.1.28, 1.2.1.3, 1.2.1.7 | - | -
Benzoate 1 2 dioxygenase | H+ + NADH + O2 + P-toluate → Cis-1,2-Dihydroxy-4-methylcyclohexa-3,5-diene-1-carboxylate + NAD+ | cytosol | 1.14.12.-, 1.14.12.10 | - | -
1 2 dihydrodihydroxybenzoate dehydrogenase | Cis-1,2-Dihydroxy-4-methylcyclohexa-3,5-diene-1-carboxylate + NAD+ → 4-Methylcatechol + CO2 + NADH | cytosol | 1.3.1.67 | - | -
Catechol 2 3 dioxygenase | 4-Methylcatechol + O2 → H+ + 2-Hydroxy-5-methyl-cis,cis-muconic semialdehyde | cytosol | 1.13.11.2 | - | -
2 hydroxymuconic semi aldehyde  p xylene | H2O + 2-Hydroxy-5-methyl-cis,cis-muconic semialdehyde → 2-Hydroxy-cis-hex-2,4-dienoate + Formate + H+ | cytosol | 3.7.1.9 | - | -
2 oxopent 4 enoate hydratase p xylene | 2-Hydroxy-cis-hex-2,4-dienoate + H2O → 4-Hydroxy-2-oxohexanoic acid | cytosol | 4.2.1.132, 4.2.1.80 | - | -
4-hydroxy-2-oxopentanoate aldolase(p-xylene) | 4-Hydroxy-2-oxohexanoic acid → Propanal + Pyruvate | cytosol | 4.1.2.n4, 4.1.3.39, 4.1.3.43 | k141_18_62 | -

Subsystem: Aromatic Compounds Degradation, Toluene Pathway